One subsystem of AGORA 1.03 Streptococcus anginosus 1_2_62CV, a genome-scale metabolic model of Streptococcus anginosus 1_2_62CV: 4 reactions and 2 genes.

1. Acetyl Coenzyme A C-Acetyltransferase, EC 2.3.1.9
   2 Acetyl-CoA ⇌ Acetoacetyl-CoA + CoA  (cytosol)
   Genes: 742820.3.peg.452 or 742820.3.peg.452

2. tryptophan synthase (indoleglycerol phosphate), EC 4.2.1.20
   C-(3-Indolyl)-glycerol 3-phosphate + L-serine → Glyceraldehyde 3-phosphate + H2O + L-tryptophan  (cytosol)
   Genes: 742820.3.peg.1006

3. tryptophan synthase (indoleglycerol phosphate), EC 4.1.2.8, 4.2.1.20
   C-(3-Indolyl)-glycerol 3-phosphate → Glyceraldehyde 3-phosphate + Indole  (cytosol)
   Genes: 742820.3.peg.1006

4. tryptophan synthase (indole), EC 4.2.1.122, 4.2.1.20
   Indole + L-serine → H2O + L-tryptophan  (cytosol)
   Genes: 742820.3.peg.1006

Genes: 742820.3.peg.452, 742820.3.peg.1006

Subsystem: Tryptophan metabolism